Carbon fixation in photosynthetic organisms in Desulfotalea psychrophila (strain LSv54 / DSM 12343)
Subsystem of Path2Models BMID000000140717, a genome-scale metabolic model of Desulfotalea psychrophila (strain LSv54 / DSM 12343). It holds 20 reactions and 36 genes.
The model assigns no subsystems; reactions are grouped by the KEGG pathway of their KEGG reaction, so a group may be only a fragment of its pathway. Arrows are two-way because the pipeline did not curate directions.

reaction | equation | compartment | EC | gene rule | PMID
D-fructose-1,6-bisphosphate D-glyceraldehyde-3-phosphate-lyase (glycerone-phosphate-forming) | D-fructofuranose 1,6-bisphosphate(4-) <=> D-glyceraldehyde 3-phosphate + glycerone phosphate | intracellular | 4.1.2.13 | DP2457 or MetaCyc_GJW5_2524_MONOMER or MetaCyc_GJW5_2798_MONOMER | -
D-glyceraldehyde-3-phosphate:NAD+ oxidoreductase (phosphorylating) | H(+) + NADH(2-) + 3-phosphonato-D-glyceroyl phosphate(4-) <=> D-glyceraldehyde 3-phosphate + NAD(+) + phosphate | intracellular | 1.2.1.12, 1.2.1.13, 1.2.1.59 | DP0103 or DP0822 or MetaCyc_GJW5_105_MONOMER or MetaCyc_GJW5_849_MONOMER | -
D-glyceraldehyde-3-phosphate aldose-ketose-isomerase | glycerone phosphate <=> D-glyceraldehyde 3-phosphate | intracellular | 5.3.1.1 | DP0100 or DP0790 or MetaCyc_GJW5_102_MONOMER or MetaCyc_GJW5_817_MONOMER | -
D-glyceraldehyde-3-phosphate:NADP+ oxidoreductase (phosphorylating) | H(+) + 3-phosphonato-D-glyceroyl phosphate(4-) + NADPH <=> NADP(+) + D-glyceraldehyde 3-phosphate + phosphate | intracellular | 1.2.1.13, 1.2.1.59 | DP0103 or DP0822 or MetaCyc_GJW5_105_MONOMER or MetaCyc_GJW5_849_MONOMER | -
D-Fructose 6-phosphate:D-glyceraldehyde-3-phosphate glycolaldehyde transferase | D-xylulose 5-phosphate(2-) + D-erythrose 4-phosphate(2-) <=> D-glyceraldehyde 3-phosphate + beta-D-fructofuranose 6-phosphate(2-) | intracellular | 2.2.1.1 | MetaCyc_GJW5_685_MONOMER | -
Sedoheptulose-7-phosphate:D-glyceraldehyde-3-phosphate glycolaldehyde transferase | sedoheptulose 7-phosphate(2-) + D-glyceraldehyde 3-phosphate <=> D-xylulose 5-phosphate(2-) + D-ribose 5-phosphate | intracellular | 2.2.1.1 | MetaCyc_GJW5_685_MONOMER | -
D-ribose-5-phosphate aldose-ketose-isomerase | D-ribulose 5-phosphate(2-) <=> D-ribose 5-phosphate | intracellular | 5.3.1.20, 5.3.1.6 | DP2787 or MetaCyc_GJW5_2870_MONOMER | -
D-Ribulose-5-phosphate 3-epimerase | D-xylulose 5-phosphate(2-) <=> D-ribulose 5-phosphate(2-) | intracellular | 5.1.3.1 | DP0795 or MetaCyc_GJW5_822_MONOMER | -
D-Fructose-1,6-bisphosphate 1-phosphohydrolase | H2O + D-fructofuranose 1,6-bisphosphate(4-) <=> beta-D-fructofuranose 6-phosphate(2-) + phosphate | intracellular | 3.1.3.11 | DP1665 or DP1666 or DP1909 or MetaCyc_GJW5_1719_MONOMER or MetaCyc_GJW5_1718_MONOMER | -
(S)-malate:NADP+ oxidoreductase | H(+) + oxaloacetate + NADPH <=> NADP(+) + (S)-malate | intracellular | 1.1.1.299, 1.1.1.82 | DP0661 or MetaCyc_GJW5_2269_MONOMER | -
(S)-malate:NAD+ oxidoreductase | H(+) + NADH(2-) + oxaloacetate <=> NAD(+) + (S)-malate | intracellular | 1.1.1.299, 1.1.1.37, 1.1.1.38 | DP0661 or MetaCyc_GJW5_671_MONOMER | -
(S)-malate:NAD+ oxidoreductase (decarboxylating) | NAD(+) + (S)-malate <=> NADH(2-) + CO(2) + pyruvate | intracellular | 1.1.1.38, 1.1.1.39, 1.1.1.40, 4.1.1.3 | DP2203 or MetaCyc_GJW5_2269_MONOMER | -
ATP:oxaloacetate carboxy-lyase (transphosphorylating;phosphoenolpyruvate-forming) | CO(2) + ADP + phosphoenolpyruvate <=> ATP + oxaloacetate | intracellular | 4.1.1.49 | DP1093 | -
L-Aspartate:2-oxoglutarate aminotransferase | oxaloacetate + L-glutamate <=> 2-oxoglutarate + L-aspartate(1-) | intracellular | 2.6.1.1 | DP2938 or MetaCyc_GJW5_3021_MONOMER | -
L-Alanine:2-oxoglutarate aminotransferase | pyruvate + L-glutamate <=> 2-oxoglutarate + L-alanine zwitterion | intracellular | 2.6.1.2 | DP0540 or DP0544 or DP2938 | -
phosphate:oxaloacetate carboxy-lyase (adding phosphate;phosphoenolpyruvate-forming) | H(+) + oxaloacetate + phosphate <=> CO(2) + H2O + phosphoenolpyruvate | intracellular | 4.1.1.31 | DP1093 | -
(S)-Malate:NADP+ oxidoreductase(oxaloacetate-decarboxylating) | CO(2) + pyruvate + NADPH <=> NADP(+) + (S)-malate | intracellular | 1.1.1.38, 1.1.1.39, 1.1.1.40, 4.1.1.3 | MetaCyc_GJW5_2269_MONOMER | -
ATP:pyruvate,phosphate phosphotransferase | pyruvate + ATP + phosphate <=> H(+) + diphosphate(3-) + AMP + phosphoenolpyruvate | intracellular | 2.7.9.1 | DP1368 or MetaCyc_GJW5_850_MONOMER or MetaCyc_GJW5_2924_MONOMER or MetaCyc_GJW5_1416_MONOMER | -
Sedoheptulose 1,7-bisphosphate D-glyceraldehyde-3-phosphate-lyase | D-erythrose 4-phosphate(2-) + glycerone phosphate <=> sedoheptulose 1,7-bisphosphate(4-) | intracellular | 4.1.2.-, 4.1.2.13 | DP2457 | -
ATP:3-phospho-D-glycerate 1-phosphotransferase | 3-phosphonato-D-glyceroyl phosphate(4-) + ADP <=> 3-phospho-D-glycerate + ATP | intracellular | 2.7.2.3 | DP0101 or MetaCyc_GJW5_103_MONOMER | -

Genes: DP2457, MetaCyc_GJW5_2524_MONOMER, MetaCyc_GJW5_2798_MONOMER, DP0103, DP0822, MetaCyc_GJW5_105_MONOMER, MetaCyc_GJW5_849_MONOMER, DP0100, DP0790, MetaCyc_GJW5_102_MONOMER, MetaCyc_GJW5_817_MONOMER, DP1665, DP1666, DP1909, MetaCyc_GJW5_1719_MONOMER, MetaCyc_GJW5_1718_MONOMER, DP0101, MetaCyc_GJW5_103_MONOMER, DP0661, MetaCyc_GJW5_671_MONOMER, DP2787, MetaCyc_GJW5_2870_MONOMER, DP0795, MetaCyc_GJW5_822_MONOMER, DP2938, MetaCyc_GJW5_3021_MONOMER, DP1368, MetaCyc_GJW5_850_MONOMER, MetaCyc_GJW5_2924_MONOMER, MetaCyc_GJW5_1416_MONOMER, DP2203, MetaCyc_GJW5_2269_MONOMER, DP1093, DP0540, DP0544, MetaCyc_GJW5_685_MONOMER